Metabolic pathways - Pirellulimonas nuda (part 1 of 7)
KEGG pathway pnd01100
Organism: Pirellulimonas nuda (Prokaryotes > Bacteria > Planctomycetota > Pirellulimonas)
Genes are placed on KEGG's reference pathway by orthology. The organism may not use every step.
Class: Pathway map

## Fatty acid biosynthesis, elongation (module M00083, complete in this genome)
(1) Acetyl-[acyl-carrier protein] + Malonyl-[acyl-carrier protein] <=> Acetoacetyl-[acp]. Acetyl-[acyl-carrier protein] + Malonyl-[acyl-carrier protein] <=> Acetoacetyl-[acp] + CO2 + Acyl-carrier protein (R04355, EC 2.3.1.179). Catalysed by 3-oxoacyl-[acyl-carrier-protein] synthase II: fabF_1 (Pla175_09010), fabF_2 (Pla175_09050), fabF_3 (Pla175_39460), fabF_4 (Pla175_44210), fabF_5 (Pla175_48410), fabF_6 (Pla175_51480).
(2) Acetoacetyl-[acp] <=> (3R)-3-Hydroxybutanoyl-[acyl-carrier protein]. (3R)-3-Hydroxybutanoyl-[acyl-carrier protein] + NADP+ <=> Acetoacetyl-[acp] + NADPH + H+ (R04533, EC 1.1.1.100). Catalysed by 3-oxoacyl-[acyl-carrier protein] reductase: fabG_1 (Pla175_00650), fabG_2 (Pla175_09070), fabG_3 (Pla175_18130), fabG_5 (Pla175_31510), fabG_6 (Pla175_32870).
(3) (3R)-3-Hydroxybutanoyl-[acyl-carrier protein] <=> But-2-enoyl-[acyl-carrier protein]. (3R)-3-Hydroxybutanoyl-[acyl-carrier protein] <=> But-2-enoyl-[acyl-carrier protein] + H2O (R04428, EC 4.2.1.59). Catalysed by 3-hydroxyacyl-[acyl-carrier-protein] dehydratase: fabZ_1 (Pla175_14720), fabZ_2 (Pla175_39690), fabZ_3 (Pla175_48380), fabZ_4 (Pla175_48400).
(4) But-2-enoyl-[acyl-carrier protein] <=> Butyryl-[acp]. Butyryl-[acp] + NAD+ <=> But-2-enoyl-[acyl-carrier protein] + NADH + H+ (R04429, EC 1.3.1.9). Catalysed by enoyl-[acyl-carrier protein] reductase I: fabI_1 (Pla175_20380), fabI_2 (Pla175_39680). Alternatively: Butyryl-[acp] + NADP+ <=> But-2-enoyl-[acyl-carrier protein] + NADPH + H+ (R04430, EC 1.3.1.10). Catalysed by enoyl-[acyl-carrier protein] reductase I: fabI_1, fabI_2.
(5) Butyryl-[acp] + Malonyl-[acyl-carrier protein] <=> 3-Oxohexanoyl-[acp]. Butyryl-[acp] + Malonyl-[acyl-carrier protein] <=> 3-Oxohexanoyl-[acp] + CO2 + Acyl-carrier protein (R04952, EC 2.3.1.179). Catalysed by 3-oxoacyl-[acyl-carrier-protein] synthase II: fabF_1, fabF_2, fabF_3, fabF_4, fabF_5, fabF_6.
(6) 3-Oxohexanoyl-[acp] <=> (3R)-3-Hydroxyhexanoyl-[acyl-carrier protein]. (3R)-3-Hydroxyhexanoyl-[acyl-carrier protein] + NADP+ <=> 3-Oxohexanoyl-[acp] + NADPH + H+ (R04953, EC 1.1.1.100). Catalysed by 3-oxoacyl-[acyl-carrier protein] reductase: fabG_1, fabG_2, fabG_3, fabG_5, fabG_6.
(7) (3R)-3-Hydroxyhexanoyl-[acyl-carrier protein] <=> trans-Hex-2-enoyl-[acp]. (3R)-3-Hydroxyhexanoyl-[acyl-carrier protein] <=> trans-Hex-2-enoyl-[acp] + H2O (R04954, EC 4.2.1.59). Catalysed by 3-hydroxyacyl-[acyl-carrier-protein] dehydratase: fabZ_1, fabZ_2, fabZ_3, fabZ_4.
(8) trans-Hex-2-enoyl-[acp] <=> Hexanoyl-[acp]. Hexanoyl-[acp] + NAD+ <=> trans-Hex-2-enoyl-[acp] + NADH + H+ (R04955, EC 1.3.1.9). Catalysed by enoyl-[acyl-carrier protein] reductase I: fabI_1, fabI_2. Alternatively: Hexanoyl-[acp] + NADP+ <=> trans-Hex-2-enoyl-[acp] + NADPH + H+ (R04956, EC 1.3.1.10). Catalysed by enoyl-[acyl-carrier protein] reductase I: fabI_1, fabI_2.
(9) Hexanoyl-[acp] + Malonyl-[acyl-carrier protein] <=> 3-Oxooctanoyl-[acp]. Hexanoyl-[acp] + Malonyl-[acyl-carrier protein] <=> 3-Oxooctanoyl-[acp] + CO2 + Acyl-carrier protein (R04957, EC 2.3.1.179). Catalysed by 3-oxoacyl-[acyl-carrier-protein] synthase II: fabF_1, fabF_2, fabF_3, fabF_4, fabF_5, fabF_6.
(10) 3-Oxooctanoyl-[acp] <=> (3R)-3-Hydroxyoctanoyl-[acyl-carrier protein]. (3R)-3-Hydroxyoctanoyl-[acyl-carrier protein] + NADP+ <=> 3-Oxooctanoyl-[acp] + NADPH + H+ (R04536, EC 1.1.1.100). Catalysed by 3-oxoacyl-[acyl-carrier protein] reductase: fabG_1, fabG_2, fabG_3, fabG_5, fabG_6.
(11) (3R)-3-Hydroxyoctanoyl-[acyl-carrier protein] <=> trans-Oct-2-enoyl-[acp]. (3R)-3-Hydroxyoctanoyl-[acyl-carrier protein] <=> trans-Oct-2-enoyl-[acp] + H2O (R04537, EC 4.2.1.59). Catalysed by 3-hydroxyacyl-[acyl-carrier-protein] dehydratase: fabZ_1, fabZ_2, fabZ_3, fabZ_4.
(12) trans-Oct-2-enoyl-[acp] <=> Octanoyl-[acp]. Octanoyl-[acp] + NAD+ <=> trans-Oct-2-enoyl-[acp] + NADH + H+ (R04958, EC 1.3.1.9). Catalysed by enoyl-[acyl-carrier protein] reductase I: fabI_1, fabI_2. Alternatively: Octanoyl-[acp] + NADP+ <=> trans-Oct-2-enoyl-[acp] + NADPH + H+ (R04959, EC 1.3.1.10). Catalysed by enoyl-[acyl-carrier protein] reductase I: fabI_1, fabI_2.
(13) Octanoyl-[acp] + Malonyl-[acyl-carrier protein] <=> 3-Oxodecanoyl-[acp]. Octanoyl-[acp] + Malonyl-[acyl-carrier protein] <=> 3-Oxodecanoyl-[acp] + CO2 + Acyl-carrier protein (R04960, EC 2.3.1.179). Catalysed by 3-oxoacyl-[acyl-carrier-protein] synthase II: fabF_1, fabF_2, fabF_3, fabF_4, fabF_5, fabF_6.
(14) 3-Oxodecanoyl-[acp] <=> (3R)-3-Hydroxydecanoyl-[acyl-carrier protein]. (3R)-3-Hydroxydecanoyl-[acyl-carrier protein] + NADP+ <=> 3-Oxodecanoyl-[acp] + NADPH (R04534, EC 1.1.1.100). Catalysed by 3-oxoacyl-[acyl-carrier protein] reductase: fabG_1, fabG_2, fabG_3, fabG_5, fabG_6.
(15) (3R)-3-Hydroxydecanoyl-[acyl-carrier protein] <=> trans-Dec-2-enoyl-[acp]. (3R)-3-Hydroxydecanoyl-[acyl-carrier protein] <=> trans-Dec-2-enoyl-[acp] + H2O (R04535, EC 4.2.1.59). Catalysed by 3-hydroxyacyl-[acyl-carrier-protein] dehydratase: fabZ_1, fabZ_2, fabZ_3, fabZ_4.
(16) trans-Dec-2-enoyl-[acp] <=> Decanoyl-[acp]. Decanoyl-[acp] + NAD+ <=> trans-Dec-2-enoyl-[acp] + NADH + H+ (R04961, EC 1.3.1.9). Catalysed by enoyl-[acyl-carrier protein] reductase I: fabI_1, fabI_2. Alternatively: Decanoyl-[acp] + NADP+ <=> trans-Dec-2-enoyl-[acp] + NADPH + H+ (R04962, EC 1.3.1.10). Catalysed by enoyl-[acyl-carrier protein] reductase I: fabI_1, fabI_2.
(17) Decanoyl-[acp] + Malonyl-[acyl-carrier protein] <=> 3-Oxododecanoyl-[acp]. Decanoyl-[acp] + Malonyl-[acyl-carrier protein] <=> 3-Oxododecanoyl-[acp] + CO2 + Acyl-carrier protein (R04963, EC 2.3.1.179). Catalysed by 3-oxoacyl-[acyl-carrier-protein] synthase II: fabF_1, fabF_2, fabF_3, fabF_4, fabF_5, fabF_6.
(18) 3-Oxododecanoyl-[acp] <=> (3R)-3-Hydroxydodecanoyl-[acyl-carrier protein]. (3R)-3-Hydroxydodecanoyl-[acyl-carrier protein] + NADP+ <=> 3-Oxododecanoyl-[acp] + NADPH + H+ (R04964, EC 1.1.1.100). Catalysed by 3-oxoacyl-[acyl-carrier protein] reductase: fabG_1, fabG_2, fabG_3, fabG_5, fabG_6.
(19) (3R)-3-Hydroxydodecanoyl-[acyl-carrier protein] <=> trans-Dodec-2-enoyl-[acp]. (3R)-3-Hydroxydodecanoyl-[acyl-carrier protein] <=> trans-Dodec-2-enoyl-[acp] + H2O (R04965, EC 4.2.1.59). Catalysed by 3-hydroxyacyl-[acyl-carrier-protein] dehydratase: fabZ_1, fabZ_2, fabZ_3, fabZ_4.
(20) trans-Dodec-2-enoyl-[acp] <=> Dodecanoyl-[acyl-carrier protein]. Dodecanoyl-[acyl-carrier protein] + NAD+ <=> trans-Dodec-2-enoyl-[acp] + NADH + H+ (R04724, EC 1.3.1.9). Catalysed by enoyl-[acyl-carrier protein] reductase I: fabI_1, fabI_2. Alternatively: Dodecanoyl-[acyl-carrier protein] + NADP+ <=> trans-Dodec-2-enoyl-[acp] + NADPH + H+ (R04725, EC 1.3.1.10). Catalysed by enoyl-[acyl-carrier protein] reductase I: fabI_1, fabI_2.
(21) Dodecanoyl-[acyl-carrier protein] + Malonyl-[acyl-carrier protein] <=> 3-Oxotetradecanoyl-[acp]. Dodecanoyl-[acyl-carrier protein] + Malonyl-[acyl-carrier protein] <=> 3-Oxotetradecanoyl-[acp] + CO2 + Acyl-carrier protein (R04726, EC 2.3.1.179). Catalysed by 3-oxoacyl-[acyl-carrier-protein] synthase II: fabF_1, fabF_2, fabF_3, fabF_4, fabF_5, fabF_6.
(22) 3-Oxotetradecanoyl-[acp] <=> (3R)-3-Hydroxytetradecanoyl-[acyl-carrier protein]. (3R)-3-Hydroxytetradecanoyl-[acyl-carrier protein] + NADP+ <=> 3-Oxotetradecanoyl-[acp] + NADPH + H+ (R04566, EC 1.1.1.100). Catalysed by 3-oxoacyl-[acyl-carrier protein] reductase: fabG_1, fabG_2, fabG_3, fabG_5, fabG_6.
(23) (3R)-3-Hydroxytetradecanoyl-[acyl-carrier protein] <=> trans-Tetradec-2-enoyl-[acp]. (3R)-3-Hydroxytetradecanoyl-[acyl-carrier protein] <=> trans-Tetradec-2-enoyl-[acp] + H2O (R04568, EC 4.2.1.59). Catalysed by 3-hydroxyacyl-[acyl-carrier-protein] dehydratase: fabZ_1, fabZ_2, fabZ_3, fabZ_4.
(24) trans-Tetradec-2-enoyl-[acp] <=> Tetradecanoyl-[acp]. Tetradecanoyl-[acp] + NAD+ <=> trans-Tetradec-2-enoyl-[acp] + NADH + H+ (R04966, EC 1.3.1.9). Catalysed by enoyl-[acyl-carrier protein] reductase I: fabI_1, fabI_2. Alternatively: Tetradecanoyl-[acp] + NADP+ <=> trans-Tetradec-2-enoyl-[acp] + NADPH + H+ (R04967, EC 1.3.1.10). Catalysed by enoyl-[acyl-carrier protein] reductase I: fabI_1, fabI_2.
(25) Tetradecanoyl-[acp] + Malonyl-[acyl-carrier protein] <=> 3-Oxohexadecanoyl-[acp]. Tetradecanoyl-[acp] + Malonyl-[acyl-carrier protein] <=> 3-Oxohexadecanoyl-[acp] + CO2 + Acyl-carrier protein (R04968, EC 2.3.1.179). Catalysed by 3-oxoacyl-[acyl-carrier-protein] synthase II: fabF_1, fabF_2, fabF_3, fabF_4, fabF_5, fabF_6.
(26) 3-Oxohexadecanoyl-[acp] <=> (3R)-3-Hydroxypalmitoyl-[acyl-carrier protein]. (3R)-3-Hydroxypalmitoyl-[acyl-carrier protein] + NADP+ <=> 3-Oxohexadecanoyl-[acp] + NADPH + H+ (R04543, EC 1.1.1.100). Catalysed by 3-oxoacyl-[acyl-carrier protein] reductase: fabG_1, fabG_2, fabG_3, fabG_5, fabG_6.
(27) (3R)-3-Hydroxypalmitoyl-[acyl-carrier protein] <=> trans-Hexadec-2-enoyl-[acp]. (3R)-3-Hydroxypalmitoyl-[acyl-carrier protein] <=> trans-Hexadec-2-enoyl-[acp] + H2O (R04544, EC 4.2.1.59). Catalysed by 3-hydroxyacyl-[acyl-carrier-protein] dehydratase: fabZ_1, fabZ_2, fabZ_3, fabZ_4.
(28) trans-Hexadec-2-enoyl-[acp] <=> Hexadecanoyl-[acp]. Hexadecanoyl-[acp] + NAD+ <=> trans-Hexadec-2-enoyl-[acp] + NADH + H+ (R04969, EC 1.3.1.9). Catalysed by enoyl-[acyl-carrier protein] reductase I: fabI_1, fabI_2. Alternatively: Hexadecanoyl-[acp] + NADP+ <=> trans-Hexadec-2-enoyl-[acp] + NADPH + H+ (R04970, EC 1.3.1.10). Catalysed by enoyl-[acyl-carrier protein] reductase I: fabI_1, fabI_2.

## Citrate cycle (TCA cycle, Krebs cycle) (module M00009, complete in this genome)
(1) Acetyl-CoA + Oxaloacetate <=> Citrate. Citrate + CoA <=> Acetyl-CoA + H2O + Oxaloacetate (R00351, EC 2.3.3.1). Catalysed by citrate synthase: gltA2 (Pla175_02530).
(2) Citrate <=> Isocitrate. Citrate <=> cis-Aconitate + H2O (R01325, EC 4.2.1.3). Catalysed by aconitate hydratase A / 2-methylisocitrate dehydratase: acn (Pla175_14330). Then: Isocitrate <=> cis-Aconitate + H2O (R01900, EC 4.2.1.3). Catalysed by aconitate hydratase A / 2-methylisocitrate dehydratase: acn. Alternatively: Citrate <=> Isocitrate (R01324, EC 4.2.1.3). Catalysed by aconitate hydratase A / 2-methylisocitrate dehydratase: acn.
(3) Isocitrate <=> 2-Oxoglutarate. Isocitrate + NADP+ <=> Oxalosuccinate + NADPH + H+ (R01899, EC 1.1.1.42). Catalysed by isocitrate dehydrogenase: icd (Pla175_36050). Then: Oxalosuccinate <=> 2-Oxoglutarate + CO2 (R00268, EC 1.1.1.42). Catalysed by isocitrate dehydrogenase: icd. Alternatively: Isocitrate + NADP+ <=> 2-Oxoglutarate + CO2 + NADPH + H+ (R00267, EC 1.1.1.42). Catalysed by isocitrate dehydrogenase: icd. Alternatively: Isocitrate + NAD+ <=> 2-Oxoglutarate + CO2 + NADH + H+ (R00709, EC 1.1.1.41). Catalysed by isocitrate dehydrogenase (NAD+): hicd (Pla175_09510).
(4) 2-Oxoglutarate + Enzyme N6-(lipoyl)lysine => [Dihydrolipoyllysine-residue succinyltransferase] S-succinyldihydrolipoyllysine. 2-Oxoglutarate + Thiamin diphosphate <=> 3-Carboxy-1-hydroxypropyl-ThPP + CO2 (R00621, EC 1.2.4.2). Catalysed by 2-oxoglutarate dehydrogenase E1 component: sucA (Pla175_08870). Then: 3-Carboxy-1-hydroxypropyl-ThPP + Enzyme N6-(lipoyl)lysine <=> [Dihydrolipoyllysine-residue succinyltransferase] S-succinyldihydrolipoyllysine + Thiamin diphosphate (R03316, EC 1.2.4.2). Catalysed by 2-oxoglutarate dehydrogenase E1 component: sucA. Alternatively: 2-Oxoglutarate + Enzyme N6-(lipoyl)lysine <=> [Dihydrolipoyllysine-residue succinyltransferase] S-succinyldihydrolipoyllysine + CO2 (R01700, EC 1.2.4.2). Catalysed by 2-oxoglutarate dehydrogenase E1 component: sucA.
(5) [Dihydrolipoyllysine-residue succinyltransferase] S-succinyldihydrolipoyllysine => Succinyl-CoA + Enzyme N6-(dihydrolipoyl)lysine. Succinyl-CoA + Enzyme N6-(dihydrolipoyl)lysine <=> CoA + [Dihydrolipoyllysine-residue succinyltransferase] S-succinyldihydrolipoyllysine (R02570, EC 2.3.1.61). Catalysed by 2-oxoglutarate dehydrogenase E2 component (dihydrolipoamide succinyltransferase): sucB (Pla175_08860).
(6) Enzyme N6-(dihydrolipoyl)lysine <=> Enzyme N6-(lipoyl)lysine. Enzyme N6-(dihydrolipoyl)lysine + NAD+ <=> Enzyme N6-(lipoyl)lysine + NADH + H+ (R07618, EC 1.8.1.4). Catalysed by dihydrolipoyl dehydrogenase: lpdA (Pla175_00910), lpd3 (Pla175_08850).
  Alternative to steps 4-5: 2-Oxoglutarate <=> Succinyl-CoA. 2 Reduced ferredoxin + Succinyl-CoA + CO2 + 2 H+ <=> 2 Oxidized ferredoxin + 2-Oxoglutarate + CoA (R01197, EC 1.2.7.11, 1.2.7.3). Catalysed by 2-oxoglutarate/2-oxoacid ferredoxin oxidoreductase subunit alpha: korA (Pla175_49870); 2-oxoglutarate/2-oxoacid ferredoxin oxidoreductase subunit beta: korB (Pla175_49850).
(7) Succinyl-CoA <=> Succinate. ATP + Succinate + CoA <=> ADP + Orthophosphate + Succinyl-CoA (R00405, EC 6.2.1.5). Catalysed by succinyl-CoA synthetase alpha subunit: sucD_1 (Pla175_34210); succinyl-CoA synthetase beta subunit: sucC (Pla175_34190).
(8) Succinate <=> Fumarate. Quinone + Succinate <=> Hydroquinone + Fumarate (R02164, EC 1.3.5.1). Catalysed by succinate dehydrogenase flavoprotein subunit: frdA (Pla175_49490); succinate dehydrogenase iron-sulfur subunit: frdB (Pla175_49480); succinate dehydrogenase cytochrome b subunit: sdhC (Pla175_49500).
(9) Fumarate <=> (S)-Malate. (S)-Malate <=> Fumarate + H2O (R01082, EC 4.2.1.2). Catalysed by fumarate hydratase, class II: fumC (Pla175_00560).
(10) (S)-Malate <=> Oxaloacetate. (S)-Malate + NAD+ <=> Oxaloacetate + NADH + H+ (R00342, EC 1.1.1.37). Catalysed by malate dehydrogenase: mdh (Pla175_17430).

## Pentose phosphate pathway (Pentose phosphate cycle) (module M00004, complete in this genome)
(1) beta-D-Glucose 6-phosphate <=> D-Glucono-1,5-lactone 6-phosphate. beta-D-Glucose 6-phosphate + NADP+ <=> D-Glucono-1,5-lactone 6-phosphate + NADPH + H+ (R02736, EC 1.1.1.363, 1.1.1.49). Catalysed by glucose-6-phosphate 1-dehydrogenase: zwf (Pla175_11530). Alternatively: beta-D-Glucose 6-phosphate + NAD+ <=> D-Glucono-1,5-lactone 6-phosphate + NADH + H+ (R10907, EC 1.1.1.363). Catalysed by glucose-6-phosphate 1-dehydrogenase: zwf.
(2) D-Glucono-1,5-lactone 6-phosphate <=> 6-Phospho-D-gluconate. D-Glucono-1,5-lactone 6-phosphate + H2O <=> 6-Phospho-D-gluconate (R02035, EC 3.1.1.31). Catalysed by 6-phosphogluconolactonase: pgl_1 (Pla175_12730); 6-phosphogluconolactonase: pgl_3 (Pla175_40910).
(3) 6-Phospho-D-gluconate <=> D-Ribulose 5-phosphate. 6-Phospho-D-gluconate + NADP+ <=> D-Ribulose 5-phosphate + CO2 + NADPH + H+ (R01528, EC 1.1.1.44). Catalysed by 6-phosphogluconate dehydrogenase: gndA (Pla175_11550). Alternatively: 6-Phospho-D-gluconate + NAD+ <=> D-Ribulose 5-phosphate + CO2 + NADH + H+ (R10221, EC 1.1.1.343). Catalysed by 6-phosphogluconate dehydrogenase: gndA.
(4) D-Ribulose 5-phosphate <=> D-Xylulose 5-phosphate (R01529, EC 5.1.3.1). Catalysed by ribulose-phosphate 3-epimerase: rpe (Pla175_03590).
(5) From the product of step 3: D-Ribulose 5-phosphate <=> D-Ribose 5-phosphate. D-Ribose 5-phosphate <=> D-Ribulose 5-phosphate (R01056, EC 5.3.1.6). Catalysed by ribose 5-phosphate isomerase B: ywlF (Pla175_40140).
(6) D-Ribose 5-phosphate + D-Xylulose 5-phosphate <=> Sedoheptulose 7-phosphate + D-Glyceraldehyde 3-phosphate. Sedoheptulose 7-phosphate + D-Glyceraldehyde 3-phosphate <=> D-Ribose 5-phosphate + D-Xylulose 5-phosphate (R01641, EC 2.2.1.1). Catalysed by transketolase: tkt (Pla175_20920), dxs_2 (Pla175_38270), fas2 (Pla175_38280).
(7) Sedoheptulose 7-phosphate + D-Glyceraldehyde 3-phosphate <=> D-Erythrose 4-phosphate + D-Fructose 6-phosphate (R08575, EC 2.2.1.2). Catalysed by transaldolase: tal (Pla175_12720).
(8) D-Erythrose 4-phosphate + D-Xylulose 5-phosphate <=> D-Fructose 6-phosphate + D-Glyceraldehyde 3-phosphate. D-Fructose 6-phosphate + D-Glyceraldehyde 3-phosphate <=> D-Erythrose 4-phosphate + D-Xylulose 5-phosphate (R01067, EC 2.2.1.1). Catalysed by transketolase: tkt, dxs_2, fas2.
(9) D-Fructose 6-phosphate <=> alpha-D-Glucose 6-phosphate. alpha-D-Glucose 6-phosphate <=> D-Fructose 6-phosphate (R13199, EC 5.3.1.9). Catalysed by glucose-6-phosphate isomerase: pgi (Pla175_09410).
(10) alpha-D-Glucose 6-phosphate <=> beta-D-Glucose 6-phosphate (R02739, EC 5.3.1.9). Catalysed by glucose-6-phosphate isomerase: pgi.

## Valine/isoleucine biosynthesis, pyruvate => valine / 2-oxobutanoate => isoleucine (module M00019, complete in this genome)
(1) Pyruvate <=> (S)-2-Acetolactate. (S)-2-Acetolactate + CO2 <=> 2 Pyruvate (R00226, EC 2.2.1.6). Catalysed by acetolactate synthase I/II/III large subunit: ilvB (Pla175_00270), budB (Pla175_01210); acetolactate synthase I/III small subunit: ilvH (Pla175_05770).
(2) (S)-2-Acetolactate <=> 3-Hydroxy-3-methyl-2-oxobutanoic acid (R05071, EC 1.1.1.86). Catalysed by ketol-acid reductoisomerase: ilvC (Pla175_05780).
(3) 3-Hydroxy-3-methyl-2-oxobutanoic acid => (R)-2,3-Dihydroxy-3-methylbutanoate. (R)-2,3-Dihydroxy-3-methylbutanoate + NADP+ <=> 3-Hydroxy-3-methyl-2-oxobutanoic acid + NADPH + H+ (R04440, EC 1.1.1.86). Catalysed by ketol-acid reductoisomerase: ilvC.
  Alternative to steps 2-3: (S)-2-Acetolactate => (R)-2,3-Dihydroxy-3-methylbutanoate. (R)-2,3-Dihydroxy-3-methylbutanoate + NADP+ <=> (S)-2-Acetolactate + NADPH + H+ (R04439, EC 1.1.1.86). Catalysed by ketol-acid reductoisomerase: ilvC.
(4) (R)-2,3-Dihydroxy-3-methylbutanoate <=> 3-Methyl-2-oxobutanoic acid. (R)-2,3-Dihydroxy-3-methylbutanoate <=> 3-Methyl-2-oxobutanoic acid + H2O (R04441, EC 4.2.1.9). Catalysed by dihydroxy-acid dehydratase: ilvD (Pla175_16980).
(5) 3-Methyl-2-oxobutanoic acid <=> L-Valine. L-Valine + 2-Oxoglutarate <=> 3-Methyl-2-oxobutanoic acid + L-Glutamate (R01214, EC 2.6.1.42). Catalysed by branched-chain amino acid aminotransferase: ilvE (Pla175_36120).
(6) New starting compound: 2-Oxobutanoate <=> (S)-2-Aceto-2-hydroxybutanoate. Pyruvate + 2-Oxobutanoate <=> (S)-2-Aceto-2-hydroxybutanoate + CO2 (R08648, EC 2.2.1.6). Catalysed by acetolactate synthase I/II/III large subunit: ilvB, budB; acetolactate synthase I/III small subunit: ilvH.
(7) (S)-2-Aceto-2-hydroxybutanoate <=> (R)-3-Hydroxy-3-methyl-2-oxopentanoate (R05069, EC 1.1.1.86). Catalysed by ketol-acid reductoisomerase: ilvC.
(8) (R)-3-Hydroxy-3-methyl-2-oxopentanoate => (R)-2,3-Dihydroxy-3-methylpentanoate. (R)-2,3-Dihydroxy-3-methylpentanoate + NADP+ <=> (R)-3-Hydroxy-3-methyl-2-oxopentanoate + NADPH + H+ (R05068, EC 1.1.1.86). Catalysed by ketol-acid reductoisomerase: ilvC.
(9) (R)-2,3-Dihydroxy-3-methylpentanoate <=> (S)-3-Methyl-2-oxopentanoic acid. (R)-2,3-Dihydroxy-3-methylpentanoate <=> (S)-3-Methyl-2-oxopentanoic acid + H2O (R05070, EC 4.2.1.9). Catalysed by dihydroxy-acid dehydratase: ilvD.
(10) (S)-3-Methyl-2-oxopentanoic acid <=> L-Isoleucine. L-Isoleucine + 2-Oxoglutarate <=> (S)-3-Methyl-2-oxopentanoic acid + L-Glutamate (R02199, EC 2.6.1.42). Catalysed by branched-chain amino acid aminotransferase: ilvE.

## De novo purine biosynthesis, PRPP + glutamine => IMP (module M00048, complete in this genome)
(1) 5-Phospho-alpha-D-ribose 1-diphosphate + L-Glutamine <=> 5-Phosphoribosylamine. 5-Phosphoribosylamine + Diphosphate + L-Glutamate <=> L-Glutamine + 5-Phospho-alpha-D-ribose 1-diphosphate + H2O (R01072, EC 2.4.2.14). Catalysed by amidophosphoribosyltransferase: purF (Pla175_16720), glmS_1 (Pla175_17610).
(2) 5-Phosphoribosylamine <=> 5'-Phosphoribosylglycinamide. ATP + 5-Phosphoribosylamine + Glycine <=> ADP + Orthophosphate + 5'-Phosphoribosylglycinamide (R04144, EC 6.3.4.13). Catalysed by phosphoribosylamine---glycine ligase: purD (Pla175_07720).
(3) 5'-Phosphoribosylglycinamide <=> 5'-Phosphoribosyl-N-formylglycinamide. 10-Formyltetrahydrofolate + 5'-Phosphoribosylglycinamide <=> Tetrahydrofolate + 5'-Phosphoribosyl-N-formylglycinamide (R04325, EC 2.1.2.2). Catalysed by phosphoribosylglycinamide formyltransferase 1: purN (Pla175_40480).
(4) 5'-Phosphoribosyl-N-formylglycinamide <=> 2-(Formamido)-N1-(5'-phosphoribosyl)acetamidine. ATP + 5'-Phosphoribosyl-N-formylglycinamide + L-Glutamine + H2O <=> ADP + Orthophosphate + 2-(Formamido)-N1-(5'-phosphoribosyl)acetamidine + L-Glutamate (R04463, EC 6.3.5.3). Catalysed by phosphoribosylformylglycinamidine synthase subunit PurQ / glutaminase: purQ (Pla175_21690); phosphoribosylformylglycinamidine synthase subunit PurSL: purL (Pla175_21680).
(5) 2-(Formamido)-N1-(5'-phosphoribosyl)acetamidine <=> Aminoimidazole ribotide. ATP + 2-(Formamido)-N1-(5'-phosphoribosyl)acetamidine <=> ADP + Orthophosphate + Aminoimidazole ribotide (R04208, EC 6.3.3.1). Catalysed by phosphoribosylformylglycinamidine cyclo-ligase: purM (Pla175_39290).
(6) Aminoimidazole ribotide <=> 5-Carboxyamino-1-(5-phospho-D-ribosyl)imidazole. ATP + Aminoimidazole ribotide + HCO3- <=> ADP + Orthophosphate + 5-Carboxyamino-1-(5-phospho-D-ribosyl)imidazole (R07404, EC 6.3.4.18). Catalysed by 5-(carboxyamino)imidazole ribonucleotide synthase: purK (Pla175_51450).
(7) 5-Carboxyamino-1-(5-phospho-D-ribosyl)imidazole <=> 1-(5-Phospho-D-ribosyl)-5-amino-4-imidazolecarboxylate (R07405, EC 5.4.99.18). Catalysed by 5-(carboxyamino)imidazole ribonucleotide mutase: purE (Pla175_51460).
(8) 1-(5-Phospho-D-ribosyl)-5-amino-4-imidazolecarboxylate <=> 1-(5'-Phosphoribosyl)-5-amino-4-(N-succinocarboxamide)-imidazole. ATP + 1-(5-Phospho-D-ribosyl)-5-amino-4-imidazolecarboxylate + L-Aspartate <=> ADP + Orthophosphate + 1-(5'-Phosphoribosyl)-5-amino-4-(N-succinocarboxamide)-imidazole (R04591, EC 6.3.2.6). Catalysed by phosphoribosylaminoimidazole-succinocarboxamide synthase: purC (Pla175_06740).
(9) 1-(5'-Phosphoribosyl)-5-amino-4-(N-succinocarboxamide)-imidazole <=> 1-(5'-Phosphoribosyl)-5-amino-4-imidazolecarboxamide. 1-(5'-Phosphoribosyl)-5-amino-4-(N-succinocarboxamide)-imidazole <=> Fumarate + 1-(5'-Phosphoribosyl)-5-amino-4-imidazolecarboxamide (R04559, EC 4.3.2.2). Catalysed by adenylosuccinate lyase: purB (Pla175_15460).
(10) 1-(5'-Phosphoribosyl)-5-amino-4-imidazolecarboxamide <=> 1-(5'-Phosphoribosyl)-5-formamido-4-imidazolecarboxamide. 10-Formyltetrahydrofolate + 1-(5'-Phosphoribosyl)-5-amino-4-imidazolecarboxamide <=> Tetrahydrofolate + 1-(5'-Phosphoribosyl)-5-formamido-4-imidazolecarboxamide (R04560, EC 2.1.2.3). Catalysed by phosphoribosylaminoimidazolecarboxamide formyltransferase / IMP cyclohydrolase: purH (Pla175_47840).
(11) 1-(5'-Phosphoribosyl)-5-formamido-4-imidazolecarboxamide <=> IMP. IMP + H2O <=> 1-(5'-Phosphoribosyl)-5-formamido-4-imidazolecarboxamide (R01127, EC 3.5.4.10). Catalysed by phosphoribosylaminoimidazolecarboxamide formyltransferase / IMP cyclohydrolase: purH.

## Histidine biosynthesis, PRPP => histidine (module M00026, complete in this genome)
(1) 5-Phospho-alpha-D-ribose 1-diphosphate <=> 1-(5-Phospho-D-ribosyl)-ATP. 1-(5-Phospho-D-ribosyl)-ATP + Diphosphate <=> ATP + 5-Phospho-alpha-D-ribose 1-diphosphate (R01071, EC 2.4.2.17). Catalysed by ATP phosphoribosyltransferase: hisG (Pla175_39820).
(2) 1-(5-Phospho-D-ribosyl)-ATP <=> Phosphoribosyl-AMP. 1-(5-Phospho-D-ribosyl)-ATP + H2O <=> Phosphoribosyl-AMP + Diphosphate (R04035, EC 3.6.1.31). Catalysed by phosphoribosyl-ATP pyrophosphohydrolase: hisE (Pla175_39830).
(3) Phosphoribosyl-AMP <=> 5-(5-Phospho-D-ribosylaminoformimino)-1-(5-phosphoribosyl)-imidazole-4-carboxamide. Phosphoribosyl-AMP + H2O <=> 5-(5-Phospho-D-ribosylaminoformimino)-1-(5-phosphoribosyl)-imidazole-4-carboxamide (R04037, EC 3.5.4.19). Catalysed by phosphoribosyl-AMP cyclohydrolase: Pla175_46550.
(4) 5-(5-Phospho-D-ribosylaminoformimino)-1-(5-phosphoribosyl)-imidazole-4-carboxamide <=> N-(5'-Phospho-D-1'-ribulosylformimino)-5-amino-1-(5''-phospho-D-ribosyl)-4-imidazolecarboxamide (R04640, EC 5.3.1.16). Catalysed by phosphoribosylformimino-5-aminoimidazole carboxamide ribotide isomerase: hisA (Pla175_14360).
(5) N-(5'-Phospho-D-1'-ribulosylformimino)-5-amino-1-(5''-phospho-D-ribosyl)-4-imidazolecarboxamide <=> D-erythro-1-(Imidazol-4-yl)glycerol 3-phosphate. N-(5'-Phospho-D-1'-ribulosylformimino)-5-amino-1-(5''-phospho-D-ribosyl)-4-imidazolecarboxamide + L-Glutamine <=> D-erythro-1-(Imidazol-4-yl)glycerol 3-phosphate + 1-(5'-Phosphoribosyl)-5-amino-4-imidazolecarboxamide + L-Glutamate (R04558, EC 4.3.2.10). Catalysed by imidazole glycerol-phosphate synthase subunit HisF: hisF (Pla175_02010); imidazole glycerol-phosphate synthase subunit HisH: hisH1 (Pla175_14370).
(6) D-erythro-1-(Imidazol-4-yl)glycerol 3-phosphate <=> 3-(Imidazol-4-yl)-2-oxopropyl phosphate. D-erythro-1-(Imidazol-4-yl)glycerol 3-phosphate <=> 3-(Imidazol-4-yl)-2-oxopropyl phosphate + H2O (R03457, EC 4.2.1.19). Catalysed by imidazoleglycerol-phosphate dehydratase: hisB (Pla175_11490).
(7) 3-(Imidazol-4-yl)-2-oxopropyl phosphate <=> L-Histidinol phosphate. L-Histidinol phosphate + 2-Oxoglutarate <=> 3-(Imidazol-4-yl)-2-oxopropyl phosphate + L-Glutamate (R03243, EC 2.6.1.9). Catalysed by histidinol-phosphate aminotransferase: hisC (Pla175_18350).
(8) L-Histidinol phosphate <=> L-Histidinol. L-Histidinol phosphate + H2O <=> L-Histidinol + Orthophosphate (R03013, EC 3.1.3.15). Catalysed by histidinol-phosphatase: hisN (Pla175_20460).
(9) L-Histidinol <=> L-Histidinal. L-Histidinol + NAD+ <=> L-Histidinal + NADH + H+ (R03012, EC 1.1.1.23). Catalysed by histidinol dehydrogenase: hisD (Pla175_18340).
(10) L-Histidinal <=> L-Histidine. L-Histidinal + H2O + NAD+ <=> L-Histidine + NADH + H+ (R01163, EC 1.1.1.23). Catalysed by histidinol dehydrogenase: hisD.

## Glycolysis (Embden-Meyerhof pathway), glucose => pyruvate (module M00001, complete in this genome)
(1) alpha-D-Glucose <=> alpha-D-Glucose 6-phosphate. ATP + alpha-D-Glucose <=> ADP + alpha-D-Glucose 6-phosphate (R01786, EC 2.7.1.2). Catalysed by glucokinase: nagK (Pla175_09210), glcK (Pla175_46580).
(2) alpha-D-Glucose 6-phosphate <=> D-Fructose 6-phosphate. Reaction R13199 (pgi), as in step 9 of module M00004.
(3) D-Fructose 6-phosphate <=> D-Fructose 1,6-bisphosphate. ATP + D-Fructose 6-phosphate <=> ADP + D-Fructose 1,6-bisphosphate (R00756, EC 2.7.1.11). Catalysed by 6-phosphofructokinase 1: pfp (Pla175_41110); ATP-dependent phosphofructokinase / diphosphate-dependent phosphofructokinase: pfkA (Pla175_11470), pfkA1_1 (Pla175_24080), pfkA1_2 (Pla175_45690).
(4) D-Fructose 1,6-bisphosphate <=> Glycerone phosphate + D-Glyceraldehyde 3-phosphate (R01068, EC 4.1.2.13). Catalysed by fructose-bisphosphate aldolase, class II: fda (Pla175_06920).
(5) Glycerone phosphate <=> D-Glyceraldehyde 3-phosphate. D-Glyceraldehyde 3-phosphate <=> Glycerone phosphate (R01015, EC 5.3.1.1). Catalysed by triosephosphate isomerase (TIM): Pla175_40790.
(6) D-Glyceraldehyde 3-phosphate <=> 3-Phospho-D-glyceroyl phosphate. D-Glyceraldehyde 3-phosphate + Orthophosphate + NAD+ <=> 3-Phospho-D-glyceroyl phosphate + NADH + H+ (R01061, EC 1.2.1.12). Catalysed by glyceraldehyde 3-phosphate dehydrogenase (phosphorylating): gapA (Pla175_00850).
(7) 3-Phospho-D-glyceroyl phosphate <=> 3-Phospho-D-glycerate. ATP + 3-Phospho-D-glycerate <=> ADP + 3-Phospho-D-glyceroyl phosphate (R01512, EC 2.7.2.3). Catalysed by phosphoglycerate kinase: pgk_tpi (Pla175_48020).
(8) 3-Phospho-D-glycerate <=> 2-Phospho-D-glycerate. 2-Phospho-D-glycerate <=> 3-Phospho-D-glycerate (R01518, EC 5.4.2.12). Catalysed by 2,3-bisphosphoglycerate-independent phosphoglycerate mutase: Pla175_09400, Pla175_41060.
(9) 2-Phospho-D-glycerate <=> Phosphoenolpyruvate. 2-Phospho-D-glycerate <=> Phosphoenolpyruvate + H2O (R00658, EC 4.2.1.11). Catalysed by enolase 1/2/3: eno (Pla175_14640).
(10) Phosphoenolpyruvate <=> Pyruvate. ATP + Pyruvate <=> ADP + Phosphoenolpyruvate (R00200, EC 2.7.1.40). Catalysed by pyruvate kinase: pyk (Pla175_06690).

## Heme biosynthesis, bacteria, glutamyl-tRNA => coproporphyrin III => heme (module M00926, complete in this genome)
(1) L-Glutamyl-tRNA(Glu) <=> (S)-4-Amino-5-oxopentanoate. L-Glutamyl-tRNA(Glu) + NADPH + H+ <=> (S)-4-Amino-5-oxopentanoate + tRNA(Glu) + NADP+ (R04109, EC 1.2.1.70). Catalysed by glutamyl-tRNA reductase: hemA (Pla175_07170).
(2) (S)-4-Amino-5-oxopentanoate <=> 5-Aminolevulinate. 5-Aminolevulinate <=> (S)-4-Amino-5-oxopentanoate (R02272, EC 5.4.3.8). Catalysed by glutamate-1-semialdehyde 2,1-aminomutase: hemL_1 (Pla175_29240), hemL_2 (Pla175_32650).
(3) 5-Aminolevulinate <=> Porphobilinogen. 2 5-Aminolevulinate <=> Porphobilinogen + 2 H2O (R00036, EC 4.2.1.24). Catalysed by porphobilinogen synthase: hemB (Pla175_34670).
(4) Porphobilinogen <=> Hydroxymethylbilane. 4 Porphobilinogen + H2O <=> Hydroxymethylbilane + 4 Ammonia (R00084, EC 2.5.1.61). Catalysed by hydroxymethylbilane synthase: hemC (Pla175_37260).
(5) Hydroxymethylbilane <=> Uroporphyrinogen III. Hydroxymethylbilane <=> Uroporphyrinogen III + H2O (R03165, EC 4.2.1.75). Catalysed by uroporphyrinogen III methyltransferase / synthase: nasF (Pla175_09740).
(6) Uroporphyrinogen III <=> Coproporphyrinogen III. Uroporphyrinogen III <=> Coproporphyrinogen III + 4 CO2 (R03197, EC 4.1.1.37). Catalysed by uroporphyrinogen decarboxylase: hemE (Pla175_04530).
(7) Coproporphyrinogen III <=> Coproporphyrin III. Coproporphyrinogen III + 3 Oxygen <=> Coproporphyrin III + 3 Hydrogen peroxide (R04178, EC 1.3.3.15). Catalysed by protoporphyrinogen/coproporphyrinogen III oxidase: hemY_1 (Pla175_21640), hemY_2 (Pla175_32000).
(8) Coproporphyrin III <=> Fe-coproporphyrin III. Fe-coproporphyrin III + 2 H+ <=> Coproporphyrin III + Fe2+ (R11329, EC 4.99.1.9). Catalysed by protoporphyrin/coproporphyrin ferrochelatase: hemH (Pla175_33630).
(9) Fe-coproporphyrin III <=> Heme. Fe-coproporphyrin III + 2 Hydrogen peroxide <=> Heme + 2 CO2 + 4 H2O (R11522, EC 1.3.98.5). Catalysed by hydrogen peroxide-dependent heme synthase: Pla175_33390.

## Lysine biosynthesis, DAP aminotransferase pathway, aspartate => lysine (module M00527, complete in this genome)
(1) L-Aspartate <=> 4-Phospho-L-aspartate. ATP + L-Aspartate <=> ADP + 4-Phospho-L-aspartate (R00480, EC 2.7.2.4). Catalysed by aspartate kinase: lysC (Pla175_41080).
(2) 4-Phospho-L-aspartate <=> L-Aspartate 4-semialdehyde. L-Aspartate 4-semialdehyde + Orthophosphate + NADP+ <=> 4-Phospho-L-aspartate + NADPH + H+ (R02291, EC 1.2.1.11). Catalysed by aspartate-semialdehyde dehydrogenase: asd2 (Pla175_17270).
(3) L-Aspartate 4-semialdehyde <=> (2S,4S)-4-Hydroxy-2,3,4,5-tetrahydrodipicolinate. L-Aspartate 4-semialdehyde + Pyruvate <=> (2S,4S)-4-Hydroxy-2,3,4,5-tetrahydrodipicolinate + H2O (R10147, EC 4.3.3.7). Catalysed by 4-hydroxy-tetrahydrodipicolinate synthase: yagE_1 (Pla175_32060), dapA_2 (Pla175_32930), yagE_2 (Pla175_43570).
(4) (2S,4S)-4-Hydroxy-2,3,4,5-tetrahydrodipicolinate <=> 2,3,4,5-Tetrahydrodipicolinate. 2,3,4,5-Tetrahydrodipicolinate + NAD+ + H2O <=> (2S,4S)-4-Hydroxy-2,3,4,5-tetrahydrodipicolinate + NADH + H+ (R04198, EC 1.17.1.8). Catalysed by 4-hydroxy-tetrahydrodipicolinate reductase: dapB (Pla175_11380). Alternatively: 2,3,4,5-Tetrahydrodipicolinate + NADP+ + H2O <=> (2S,4S)-4-Hydroxy-2,3,4,5-tetrahydrodipicolinate + NADPH + H+ (R04199, EC 1.17.1.8). Catalysed by 4-hydroxy-tetrahydrodipicolinate reductase: dapB.
(5) 2,3,4,5-Tetrahydrodipicolinate <=> LL-2,6-Diaminoheptanedioate. LL-2,6-Diaminoheptanedioate + 2-Oxoglutarate <=> 2,3,4,5-Tetrahydrodipicolinate + L-Glutamate + H2O (R07613, EC 2.6.1.83). Catalysed by LL-diaminopimelate aminotransferase: dapL (Pla175_45900).
